Path2Models BMID000000141027: Steroid biosynthesis
Organism: Halalkalicoccus jeotgali (strain DSM 18796 / CECT 7217 / JCM 14584 / KCTC 4019 / B3)
2 reactions and 1 gene.
The model assigns no subsystems; reactions are grouped by the KEGG pathway of their KEGG reaction, so a group may be only a fragment of its pathway. Arrows are two-way because the pipeline did not curate directions.

reaction | equation | compartment | EC | gene rule | PMID
farnesyl-diphosphate:farnesyl-diphosphate farnesyltransferase | 2 Farnesyl diphosphate ⇌ diphosphate(3-) + presqualene diphosphate | intracellular | 2.5.1.-, 2.5.1.103, 2.5.1.21, 2.5.1.96 | HACJB3_RS11110 [HacjB3_11465] | -
presqualene-diphosphate diphosphate-lyase (reducing, squalene-forming) | H(+) + presqualene diphosphate + NADPH ⇌ diphosphate(3-) + squalene + NADP(+) | intracellular | 1.3.1.-, 1.3.1.96, 2.5.1.21 | HACJB3_RS11110 [HacjB3_11465] | -